One subsystem of 1206734.4 (emmamglass/ProbioticsAndWomensHealth), a genome-scale metabolic model of Nocardia paucivorans NBRC 100373: 7 reactions and 31 genes.
The model file names no subsystems; reactions are grouped by the subsystem or pathway that their identifiers have in BiGG, VMH, KEGG or MetaCyc, so a group may be only a fragment of its pathway.
Gene identifiers with a prefix, such as eol:Emtol_0224, appear to be sequence matches in KEGG and can belong to other species.

reaction | equation | compartment | EC | gene rule | PMID
Hydrogen selenide:NADP+ oxidoreductase | Selenite + 3 NADPH + 4 H+ ⇌ 3 H2O + 3 NADP + Selenide | cytosol | 1.8.1.-, 1.8.1.9 | eol:Emtol_0224 or gom:D7316_02706 or rop:ROP_71870 or ncy:NOCYR_5558 or nad:NCTC11293_04798 or myn:MyAD_13165 or kfv:AS188_07430 or nad:NCTC11293_00257 or mxe:MYXE_28560 or req:REQ_25220 | -
Selenide,Water Dikinase | H2O + ATP + Selenide ⇌ Selenophosphate + Phosphate + AMP + H+ | cytosol | 2.7.9.3 | rok:RAK1035_2865 or tni:TVNIR_2414 or halc:EY643_18935 or mbs:MRBBS_2005 | -
methaneselenol:NADP+ oxidoreductase | Methylselenic acid + 2 NADPH + 3 H+ ⇌ Methaneselenol + 2 H2O + 2 NADP | cytosol | 1.8.1.9 | eol:Emtol_0224 or gom:D7316_02706 or rop:ROP_71870 or ncy:NOCYR_5558 or nad:NCTC11293_04798 or myn:MyAD_13165 or kfv:AS188_07430 or nad:NCTC11293_00257 or mxe:MYXE_28560 or req:REQ_25220 | -
ATP:selenate adenylyltransferase | Selenate + ATP ⇌ PPi + Adenylylselenate | cytosol | 2.7.7.4 | rpa:RPA0753 or hav:AT03_17660 or bbt:BBta_6984 or nbr:O3I_017300 or rpe:RPE_1761 or nfa:NFA_14170 or alus:STSP2_00020 or ncy:NOCYR_2533 or nbr:O3I_009505 or oca:OCAR_7391 or mee:DA075_27050 | -
O-phosphorylhomoserine phosphate-lyase (adding selenocysteine) | O-Phosphorylhomoserine + Selenocysteine ⇌ Phosphate + Selenocystathionine | cytosol | 2.5.1.48 | ncy:NOCYR_4608 | -
Selenocystathionine L-homocysteine-lyase (deaminating) | H2O + Selenocystathionine ⇌ NH3 + Pyruvate + Selenohomocysteine | cytosol | 4.4.1.8 | fpe:Ferpe_0257 | -
5-methyltetrahydropteroyltri-L-glutamate:L-selenohomocysteine Se-methyltransferase | 5-Methyltetrahydropteroyltri-L-glutamate + Selenohomocysteine ⇌ Selenomethionine + Tetrahydropteroyltri-L-glutamate | cytosol | 2.1.1.13, 2.1.1.14 | gry:D7I44_01340 or ncy:NOCYR_3368 or rop:ROP_30380 or ncy:NOCYR_5049 | -

Genes: eol:Emtol_0224, gom:D7316_02706, rop:ROP_71870, ncy:NOCYR_5558, nad:NCTC11293_04798, myn:MyAD_13165, kfv:AS188_07430, nad:NCTC11293_00257, mxe:MYXE_28560, req:REQ_25220, rok:RAK1035_2865, tni:TVNIR_2414, halc:EY643_18935, mbs:MRBBS_2005, gry:D7I44_01340, ncy:NOCYR_3368, rop:ROP_30380, ncy:NOCYR_5049, rpa:RPA0753, hav:AT03_17660, bbt:BBta_6984, nbr:O3I_017300, rpe:RPE_1761, nfa:NFA_14170, alus:STSP2_00020, ncy:NOCYR_2533, nbr:O3I_009505, oca:OCAR_7391, mee:DA075_27050, fpe:Ferpe_0257, ncy:NOCYR_4608

Subsystem: Selenocompound metabolism